De Novo Triacylglycerol Biosynthesis TG(16:1(9Z)/20:2(11Z,14Z)/22:6(4Z,7Z,10Z,13Z,16Z,19Z)) (SMP0074439, PW075455)

Organism: Bos taurus
Category: Metabolic
Propagated by homology from PW033784

Description:
A triglyceride (TG, triacylglycerol, TAG, or triacylglyceride) is an ester derived from glycerol and three fatty acids. Triglycerides are the main constituents of body fat in humans and other animals, as well as vegetable fat. They are also present in the blood to enable the bidirectional transference of adipose fat and blood glucose from the liver, and are a major component of human skin oils (Wikipedia). De novo biosynthesis of triglycerides is also known as the phosphatidic acid pathway, and it is mainly associated with the liver and adipose tissue. All membrane-localized enzymes are coloured dark green in the image. First, dihydroxyacetone phosphate (or glycerone phosphate) from glycolysis is used by the cytosolic enzyme glycerol-3-phosphate dehydrogenase [NAD(+)] to synthesize sn-glycerol 3-phosphate. Second, the mitochondrial outer membrane enzyme glycerol-3-phosphate acyltransferase esterifies an acyl-group to the sn-1 position of sn-glycerol 3-phosphate to form 1-acyl-sn-glycerol 3-phosphate (lysophosphatidic acid or LPA). The next three steps are localized to the endoplasmic reticulum membrane. The enzyme 1-acyl-sn-glycerol-3-phosphate acyltransferase converts LPA into phosphatidic acid (1,2-diacyl-sn-glycerol 3-phosphate) by esterifying an acyl-group to the sn-2 position of the glycerol backbone. Next, magnesium-dependent phosphatidate phosphatase catalyzes the conversion of phosphatidic acid into diacylglycerol. Last, the enzyme diacylglycerol O-acyltransferase synthesizes triacylglycerol from diacylglycerol and a fatty acyl-CoA.

Steps:
1. NADH + Dihydroxyacetone phosphate + Hydrogen Ion => NAD + Glycerol 3-phosphate; enzyme: Glycerol-3-phosphate dehydrogenase [NAD(+)], cytoplasmic (GPD1)
2. Palmitoleyl-CoA + Glycerol 3-phosphate => Coenzyme A + LPA(16:1(9Z)/0:0); enzyme: Dihydroxyacetone phosphate acyltransferase (GNPAT)
3. Transport: LPA(16:1(9Z)/0:0) [Mitochondrial Outer Membrane] => LPA(16:1(9Z)/0:0) [Endoplasmic Reticulum Membrane]
4. LPA(16:1(9Z)/0:0) + Eicosadienoyl-CoA => Coenzyme A + PA(16:1(9Z)/20:2(11Z,14Z)); enzyme: 1-acyl-sn-glycerol-3-phosphate acyltransferase alpha (AGPAT1)
5. Water + PA(16:1(9Z)/20:2(11Z,14Z)) => DG(16:1(9Z)/20:2(11Z,14Z)/0:0) + Phosphate; enzyme: Lipin 1 (LPIN1)
6. DG(16:1(9Z)/20:2(11Z,14Z)/0:0) + Docosahexaenoyl-CoA => Coenzyme A + TG(16:1(9Z)/20:2(11Z,14Z)/22:6(4Z,7Z,10Z,13Z,16Z,19Z)); enzyme: Diacylglycerol O-acyltransferase 1 (DGAT1)

Linked pathways:
Glycolysis via Dihydroxyacetone phosphate

Proteins:
Glycerol-3-phosphate dehydrogenase [NAD(+)], cytoplasmic (GPD1, Q5EA88); Dihydroxyacetone phosphate acyltransferase (GNPAT, A4IF87); Lipin 1 (LPIN1, E1BPE8); Diacylglycerol O-acyltransferase 1 (DGAT1, Q8MK44); 1-acyl-sn-glycerol-3-phosphate acyltransferase alpha (AGPAT1, Q95JH2)

Metabolites:
Coenzyme A; DG(16:1(9Z)/20:2(11Z,14Z)/0:0); Dihydroxyacetone phosphate; Docosahexaenoyl-CoA; Eicosadienoyl-CoA; Glycerol 3-phosphate; Hydrogen Ion; LPA(16:1(9Z)/0:0); NAD; NADH; PA(16:1(9Z)/20:2(11Z,14Z)); Palmitoleyl-CoA; Phosphate; TG(16:1(9Z)/20:2(11Z,14Z)/22:6(4Z,7Z,10Z,13Z,16Z,19Z)); Water

References:
PMID 8944226